# C5-Branched dibasic acid metabolism - Corynebacterium diphtheriae CDCE 8392
KEGG pathway cdd00660
Organism: Corynebacterium diphtheriae CDCE 8392 (Prokaryotes > Bacteria > Actinomycetota > Corynebacterium)
Projected from a reference pathway through KEGG orthologs, so not all of it need apply to this organism.
Class: Metabolism > Carbohydrate metabolism

Isoleucine biosynthesis, pyruvate => 2-oxobutanoate (module M00535, partly present):
1) Pyruvate => (R)-2-Methylmalate. Reaction R07399. No gene is listed for this step.
2) (R)-2-Methylmalate <=> 2-Methylmaleate. (R)-2-Methylmalate <=> 2-Methylmaleate + H2O (R03896, EC 4.2.1.35). Catalysed by 3-isopropylmalate/(R)-2-methylmalate dehydratase large subunit: leuC (CDCE8392_1029); 3-isopropylmalate/(R)-2-methylmalate dehydratase small subunit: leuD (CDCE8392_1030).
3) 2-Methylmaleate <=> D-erythro-3-Methylmalate. 2-Methylmaleate + H2O <=> D-erythro-3-Methylmalate (R03898, EC 4.2.1.35). Catalysed by 3-isopropylmalate/(R)-2-methylmalate dehydratase large subunit: leuC; 3-isopropylmalate/(R)-2-methylmalate dehydratase small subunit: leuD.
4) D-erythro-3-Methylmalate <=> 2-Oxobutanoate. 2-Oxobutanoate + CO2 + NADH + H+ <=> D-erythro-3-Methylmalate + NAD+ (R00994, EC 1.1.1.85). Catalysed by 3-isopropylmalate dehydrogenase: leuB (CDCE8392_1011).

Further reactions:
* Pyruvate => (S)-2-Acetolactate. (S)-2-Acetolactate + CO2 <=> 2 Pyruvate (R00226, EC 2.2.1.6). Catalysed by acetolactate synthase I/II/III large subunit: ilvB (CDCE8392_1004); acetolactate synthase I/III small subunit: ilvN (CDCE8392_1005).
* (S)-2-Acetolactate => (R)-Acetoin. (S)-2-Acetolactate <=> (R)-Acetoin + CO2 (R02948, EC 4.1.1.5). Catalysed by acetolactate decarboxylase: alsD (CDCE8392_0895).
